One subsystem of Gut microbiome atlas model msp_0196, a genome-scale metabolic model of Alistipes shahii (metagenomic species pangenome msp_0196): 3 reactions.
The model file names no subsystems; reactions are grouped by the subsystem or pathway that their identifiers have in BiGG, VMH, KEGG or MetaCyc, so a group may be only a fragment of its pathway.

1. Ammonia:(acceptor) oxidoreductase, EC 1.7.1.10, 1.7.99.1
   NADH + 2 H+ + Hydroxylamine => H2O + NAD + NH3  (cytosol)

2. ATP:carbamate phosphotransferase, EC 2.7.2.2
   ADP + Carbamoylphosphate => ATP + H+ + Carbamate  (cytosol)

3. ethylnitronate:oxygen 2-oxidoreductase (nitrite-forming), EC 1.13.12.16
   O2 + FMNH2 + Ethylnitronate => H2O + FMN + Acetaldehyde + Nitrite  (cytosol)

Subsystem: Nitrogen metabolism